Organism: Saccharomyces cerevisiae S288C
Source: YMDB

Proteins
Probable 1-acyl-sn-glycerol-3-phosphate acyltransferase (SLC1, YDL052C, P33333); Glycerol-3-phosphate O-acyltransferase 1 (GPT1, YBL011W, P32784); Glycerol-3-phosphate O-acyltransferase 2 (GPT2, YKR067W, P36148); Lysophospholipid acyltransferase (ALE1, YOR175C, Q08548); CDP-diacylglycerol--glycerol-3-phosphate 3-phosphatidyltransferase (PGS1, YCL004W, P25578); Phosphatidate cytidylyltransferase (CDS1, YBR029C, P38221); Cardiolipin synthase (CRD1, YDL142C, Q07560); Lipase 5 (TGL5, YOR081C, Q12043); Lipase 4 (TGL4, YKR089C, P36165); Phosphatidylglycerophosphatase GEP4, mitochondrial (GEP4, YHR100C, P38812); Taz1p (N1NWI7); Cld1p (N1P9W4); Mitochondrial distribution and morphology protein 35 (MDM35, YKL053C-A, O60200); Mitochondrial distribution and morphology protein 10 (MDM10, YAL010C, P18409); Maintenance of mitochondrial morphology protein 1 (MMM1, YLL006W, P41800); Mitochondrial distribution and morphology protein 34 (MDM34, YGL219C, P53083); Phosphatidate cytidylyltransferase, mitochondrial (TAM41, YGR046W, P53230); Protein UPS1, mitochondrial (UPS1, YLR193C, Q05776); Lysophosphatidic acid:oleoyl-CoA acyltransferase 1 (LOA1, YPR139C, Q06508); Mitochondrial distribution and morphology protein 12 (MDM12, YOL009C, Q92328)

Metabolites
Coenzyme A; Glycerol 3-phosphate; Pyrophosphate; LPA(16:0/0:0); Cytidine triphosphate; Palmityl-CoA; Dihydroxyacetone phosphate; Cytidine monophosphate; NADPH; NADP; hexadec-2-enoyl-CoA; palmitoyl-CoA; hydron; water; phosphate; PA(12:0/16:1(9Z)); PA(16:0/16:1(9Z)); CL(12:0/16:1(9Z)/16:1(11Z)/28:0); 1-MLCL(0:0/16:0/16:0/16:0); 2-MLCL(16:0/16:0/16:0/0:0); CDP-DG(12:0/16:1(9Z)); CDP-DG(16:1(11Z)/28:0); PGP(16:0/16:0); PG(16:0/16:0); Glycerone phosphate

Reactions of these enzymes among the pathway's metabolites
1. PA(12:0/16:1(9Z)) + Hydrogen Ion + Cytidine triphosphate => Pyrophosphate + CDP-DG(12:0/16:1(9Z)); enzyme: Phosphatidate cytidylyltransferase (CDS1), Phosphatidate cytidylyltransferase, mitochondrial (TAM41)
2. CDP-DG(12:0/16:1(9Z)) + Glycerol 3-phosphate => PGP(16:0/16:0) + Hydrogen Ion + Cytidine monophosphate; enzyme: CDP-diacylglycerol--glycerol-3-phosphate 3-phosphatidyltransferase (PGS1)
3. PGP(16:0/16:0) + water => phosphate + PG(16:0/16:0); enzyme: Phosphatidylglycerophosphatase GEP4, mitochondrial (GEP4)
4. PG(16:0/16:0) + CDP-DG(16:1(11Z)/28:0) => Cytidine monophosphate + Hydrogen Ion + CL(12:0/16:1(9Z)/16:1(11Z)/28:0); enzyme: Cardiolipin synthase (CRD1)
5. CL(12:0/16:1(9Z)/16:1(11Z)/28:0) => 1-MLCL(0:0/16:0/16:0/16:0); enzyme: Cld1p (N1P9W4)
6. 2-MLCL(16:0/16:0/16:0/0:0) => CL(12:0/16:1(9Z)/16:1(11Z)/28:0); enzyme: Taz1p (N1NWI7)

Pathway: Cardiolipin Biosynthesis CL(12:0/16:1(9Z)/16:1(11Z)/28:0) (PW007420)